A KEGG organism pathway
Organism: Pantoea sp. X85 (Prokaryotes > Bacteria > Enterobacteria > Pantoea)
Derived from the reference map by orthology, which does not show that the pathway is active here.
Only part of this genome's gene assignments is listed here.

Genes
secA (P6287_03585): preprotein translocase subunit SecA [K03070; EC 7.4.2.8]
secB (P6287_18935): preprotein translocase subunit SecB [K03071]
secE (P6287_01130): preprotein translocase subunit SecE [K03073]
secF (P6287_04795): preprotein translocase subunit SecF [K03074]
secG (P6287_02515): preprotein translocase subunit SecG [K03075]
secY (P6287_17520): preprotein translocase subunit SecY [K03076]
ffh (P6287_15035): signal recognition particle subunit SRP54 [K03106; EC 3.6.5.4]
ftsY (P6287_01405): fused signal recognition particle receptor [K03110]
tatA (P6287_00995): sec-independent protein translocase protein TatA [K03116]
tatB (P6287_01000): sec-independent protein translocase protein TatB [K03117]
tatC (P6287_01005): sec-independent protein translocase protein TatC [K03118]
yajC (P6287_04785): preprotein translocase subunit YajC [K03210]
yidC (P6287_19715): YidC/Oxa1 family membrane protein insertase [K03217]
tatE (P6287_05560): sec-independent protein translocase protein TatE [K03425]
tssL (P6287_05400): type VI secretion system protein ImpK [K11892]
icmH (P6287_11120): type VI secretion system protein ImpK [K11892]
tssL (P6287_11505): type VI secretion system protein ImpK [K11892]
vgrG (P6287_05395): type VI secretion system secreted protein VgrG [K11904]
vgrG (P6287_11405): type VI secretion system secreted protein VgrG [K11904]
vgrG (P6287_11465): type VI secretion system secreted protein VgrG [K11904]
tssJ (P6287_05355): type VI secretion system protein VasD [K11906]
tssJ (P6287_11355): type VI secretion system protein VasD [K11906]
tssH (P6287_11490): type VI secretion system protein VasG [K11907]
tolC (P6287_16570): outer membrane protein [K12340]
secM (P6287_03580): secretion monitor [K13301]

The pathway described above: Bacterial secretion system - Pantoea sp. X85
KEGG pathway pane03070
Class: Environmental Information Processing > Membrane transport
